Glycerophospholipid metabolism in Sutterella parvirubra (metagenomic species pangenome msp_0801)
Subsystem of Gut microbiome atlas model msp_0801, a genome-scale metabolic model of Sutterella parvirubra (metagenomic species pangenome msp_0801). It holds 12 reactions.
The model file names no subsystems; reactions are grouped by the subsystem or pathway that their identifiers have in BiGG, VMH, KEGG or MetaCyc, so a group may be only a fragment of its pathway.

1. sn-Glycero-3-phosphocholine glycerophosphohydrolase (rxn00758), EC 3.1.4.2, 3.1.4.46
   H2O + Glycerophosphocholine -> Glycerol-3-phosphate + Choline  (cytosol)

2. sn-Glycerol-3-phosphate:(acceptor) 2-oxidoreductase (rxn00616), EC 1.1.99.5
   FAD + Glycerol-3-phosphate <-> Glycerone-phosphate + FADH2  (cytosol)

3. CTP:sn-glycerol-3-phosphate cytidylyltransferase (rxn00621), EC 2.7.7.39
   CTP + Glycerol-3-phosphate <-> PPi + CDPglycerol  (cytosol)

4. CDPdiacylglycerol:sn-glycerol-3-phosphate 3-phosphatidyltransferase (rxn06045), EC 2.7.8.5
   Glycerol-3-phosphate + CDP-diacylglycerol -> CMP + Phosphatidylglycerophosphate  (cytosol)

5. Phosphatidylglycerophosphate phosphohydrolase (rxn06080), EC 3.1.3.27
   H2O + Phosphatidylglycerophosphate -> Phosphate + H+ + Phosphatidylglycerol  (cytosol)

6. rxn06081, EC 2.7.8.-
   CDP-diacylglycerol + Phosphatidylglycerol -> CMP + Cardiolipin  (cytosol)

7. cardiolipin synthase (rxn07267), EC 2.7.8.-
   2 Phosphatidylglycerol <-> Glycerol + Cardiolipin  (cytosol)

8. sn-Glycero-3-phosphoethanolamine glycerophosphohydrolase (rxn01073), EC 3.1.4.2, 3.1.4.46
   H2O + Glycerophosphoethanolamine -> Glycerol-3-phosphate + Aminoethanol  (cytosol)

9. CTP:choline-phosphate cytidylyltransferase (rxn01380), EC 2.7.7.15
   CTP + Phosphocholine <-> PPi + CDPcholine  (cytosol)

10. CTP:ethanolamine-phosphate cytidylyltransferase (rxn01479), EC 2.7.7.14
   CTP + Phosphoethanolamine <-> PPi + CDPethanolamine  (cytosol)

11. CTP:phosphatidate cytidyltransferase (rxn06043), EC 2.7.7.41
   CTP + 1,2-diacyl-sn-glycerol 3-phosphate <-> PPi + CDP-diacylglycerol  (cytosol)

12. Phsophatidyl-L-serine carboxy-lyase (rxn06090), EC 4.1.1.65
   H+ + ps_BS -> CO2 + Phosphatidylethanolamine  (cytosol)